Gut microbiome atlas model msp_0529: Glutathione metabolism
Organism: [Eubacterium] sp. CAG:581 (metagenomic species pangenome msp_0529)
6 reactions.
The model file names no subsystems; reactions are grouped by the subsystem or pathway that their identifiers have in BiGG, VMH, KEGG or MetaCyc, so a group may be only a fragment of its pathway.

- NADP + Isocitrate -> NADPH + CO2 + 2-Oxoglutarate in the cytosol. Isocitrate:NADP+ oxidoreductase (decarboxylating) (EC 1.1.1.42), no gene assigned.
- S-Adenosylmethioninamine + Cadaverine -> H+ + 5-Methylthioadenosine + Aminopropylcadaverine in the cytosol. S-adenosylmethioninamine:cadaverine 3-aminopropyltransferase (EC 2.5.1.16), no gene assigned.
- NADPH + H+ + Oxidized glutathione -> NADP + 2 GSH in the cytosol. glutathione:NADP+ oxidoreductase (EC 1.6.4.2, 1.8.1.7), no gene assigned.
- H2O2 + 2 GSH -> 2 H2O + Oxidized glutathione in the cytosol. Glutathione:hydrogen-peroxide oxidoreductase (EC 1.11.1.9), no gene assigned.
- H2O + GSH <-> L-Glutamate + Cys-Gly in the cytosol. glutathione hydralase (periplasmic) (EC 2.3.2.2, 3.4.11.4), no gene assigned.
- H2O + Cys-Gly <-> Glycine + L-Cysteine in the cytosol. membrane alanyl aminopeptidase (EC 3.4.11.2, 3.4.11.1, 3.4.11.23, 3.4.13.3), no gene assigned.